blankName (saracardoso/Metabolic_Models): Drug metabolism (part 4 of 4)
Organism: Homo sapiens
572 reactions and 55 genes.

425. exit of cerivastatin-M24 into hepatic vein (MAR12548)
   cerivastatin-M24 [cytosol] => cerivastatin-M24 [extracellular]
   Evidence: PMID 10976657 Closed in the default model.

426. exit of cerivastatin-M1 into hepatic vein (MAR12534)
   cerivastatin-M1 [cytosol] => cerivastatin-M1 [extracellular]
   Evidence: PMID 10976657 Closed in the default model.

427. demethylation of cerivastatin-M23 to M24 in hepatocytes (MAR12535), EC 1.14.14.1, 1.14.13.-
   2 H+ + NADPH + O2 + SAH + cerivastatin-M23 => H2O2 + NADP+ + SAM + cerivastatin-M24  (endoplasmic reticulum)
   Genes: CYP2C8 or CYP3A4
   Evidence: PMID 10976657, 12433802, 9172950, 10976657, 20739906, 9804052, 11129127 Closed in the default model.

428. cerivastatin uptake by hepatocytes by active transport (MAR12536)
   ATP [cytosol] + H2O [cytosol] + cerivastatin [extracellular] => ADP [cytosol] + H+ [cytosol] + Pi [cytosol] + cerivastatin [cytosol]
   Evidence: PMID 10976657 Closed in the default model.

429. efflux of cerivastatin by P-gp or BCRP from the enterocytes into lumen (MAR12537), EC 3.6.3.44
   ATP [cytosol] + H2O [cytosol] + cerivastatin [cytosol] => ADP [cytosol] + H+ [cytosol] + Pi [cytosol] + cerivastatin [extracellular]
   Genes: ABCB1 or ABCG2
   Evidence: PMID 20103563 Closed in the default model.

430. cerivastatin uptake by enterocytes (MAR12550)
   cerivastatin [extracellular] => cerivastatin [cytosol]
   Evidence: PMID 10976657 Closed in the default model.

431. CRVSitr (MAR12939)
   cerivastatin [cytosol] => cerivastatin [endoplasmic reticulum] Closed in the default model.

432. demethylation of cerivastatin to M1 in hepatocytes (MAR12539), EC 1.14.14.1, 1.14.13.-
   2 H+ + NADPH + O2 + SAH + cerivastatin => H2O2 + NADP+ + SAM + cerivastatin-M1  (endoplasmic reticulum)
   Genes: CYP2C8 or CYP3A4
   Evidence: PMID 12433802, 9172950, 10976657, 20739906, 9804052, 11129127 Closed in the default model.

433. glucuronidation of cerivastatin-M1 (MAR12557), EC 2.4.1.17
   UDP-glucuronate + cerivastatin-M1 => H+ + UDP + cerivastatin-M1-glucuronide  (endoplasmic reticulum)
   Genes: UGT1A1 or UGT1A3
   Evidence: PMID 9172950, 11950779, 15801541

434. beta-glucuronidase of cerivastatin-M1-glucuronide to M1 form (MAR12540), EC 3.2.1.31
   H2O + cerivastatin-M1-glucuronide => glucuronate + cerivastatin-M1  (endoplasmic reticulum)
   Genes: GUSB
   Evidence: PMID 9172950, 11950779, 15801541

435. spontaneous conversion of glucuronide to cerivastatin-M22 in hepatocytes (MAR12542)
   SAM + cerivastatin-M1-glucuronide => glucuronate + H+ + SAH + cerivastatin-M22  (endoplasmic reticulum)
   Evidence: PMID 9172950, 11950779, 15801541 Closed in the default model.

436. CRVSM22itr (MAR12940)
   cerivastatin-M22 [endoplasmic reticulum] => cerivastatin-M22 [cytosol] Closed in the default model.

437. de-lactonization of cerivastatin-M22 to cerivastatin-M1 in hepatocytes (MAR12538)
   H+ + H2O + SAH + cerivastatin-M22 => SAM + cerivastatin-M1  (cytosol)
   Evidence: PMID 9172950, 11950779, 15801541 Closed in the default model.

438. efflux of cerivastatin-M1 into bile (MAR12541)
   ATP [cytosol] + H2O [cytosol] + cerivastatin-M1 [cytosol] => ADP [cytosol] + H+ [cytosol] + Pi [cytosol] + cerivastatin-M1 [extracellular]
   Genes: ABCG2 Closed in the default model.

439. hydroxylation of cerivastatin to M23 in hepatocytes (MAR12543), EC 1.14.14.1
   H+ + NADPH + O2 + cerivastatin => H2O + NADP+ + cerivastatin-M23  (endoplasmic reticulum)
   Genes: CYP2C8
   Evidence: PMID 12433802, 9172950, 10976657, 20739906, 9804052, 11129127 Closed in the default model.

440. glucuronidation of cerivastatin-M23 (MAR12558), EC 2.4.1.17
   UDP-glucuronate + cerivastatin-M23 => H+ + UDP + cerivastatin-M23-glucuronide  (endoplasmic reticulum)
   Genes: UGT1A1 or UGT1A3
   Evidence: PMID 9172950, 11950779, 15801541

441. beta-glucuronidase of cerivastatin-M23-glucuronide to M23 form (MAR12544), EC 3.2.1.31
   H2O + cerivastatin-M23-glucuronide => glucuronate + cerivastatin-M23  (endoplasmic reticulum)
   Genes: GUSB
   Evidence: PMID 9172950, 11950779, 15801541

442. spontaneous conversion of glucuronide to cerivastatin-M31 in hepatocytes (MAR12549)
   SAM + cerivastatin-M23-glucuronide => glucuronate + H+ + SAH + cerivastatin-M31  (endoplasmic reticulum)
   Evidence: PMID 9172950, 11950779, 15801541 Closed in the default model.

443. cerivastatin uptake by hepatocytes (MAR12551)
   HCO3- [cytosol] + cerivastatin [extracellular] => HCO3- [extracellular] + cerivastatin [cytosol]
   Genes: SLCO1B1 Closed in the default model.

444. uptake of cyclosporine by the enterocytes (MAR12555)
   cyclosporine [extracellular] => cyclosporine [cytosol]
   Evidence: PMID 1540489 Closed in the default model.

445. efflux of cyclosporine by P-gp from the enterocytes into lumen (MAR12556), EC 3.6.3.44
   ATP [cytosol] + H2O [cytosol] + cyclosporine [cytosol] => ADP [cytosol] + H+ [cytosol] + Pi [cytosol] + cyclosporine [extracellular]
   Genes: ABCB1
   Evidence: PMID 20103563 Closed in the default model.

446. CSAitr (MAR12943)
   cyclosporine [cytosol] => cyclosporine [endoplasmic reticulum] Closed in the default model.

447. formation of deoxy-fluvastatin-dinor (MAR12562), EC 1.3.3.6, 4.2.1.17, 1.1.1.35, 2.3.1.16
   CoA + H2O + NAD+ + fluvastatin => acetyl-CoA + H+ + H2O2 + NADH + deoxy-fluvastatin-dinor  (peroxisome)
   Genes: ACAA1 or EHHADH or HSD17B4 or ACOX1
   Evidence: PMID 9804052, 8104114 Closed in the default model.

448. oxidation of fluvastatin to N-desisopropyl-fluvastatin in hepatocytes (MAR12564), EC 1.14.13.-
   4 H+ + NADPH + O2 + 3 SAH + fluvastatin => H2O2 + NADP+ + 3 SAM + N-desisopropyl-fluvastatin  (endoplasmic reticulum)
   Genes: CYP2C9
   Evidence: PMID 10064574, 11368292, 8104114, 9804052 Closed in the default model.

449. excretion of dehydro-gliclazide into bile (MAR12566)
   ATP [cytosol] + H2O [cytosol] + dehydro-gliclazide [cytosol] => ADP [cytosol] + H+ [cytosol] + Pi [cytosol] + dehydro-gliclazide [extracellular]
   Evidence: PMID 1794262 Closed in the default model.

450. dehydrogenation of gliclazide to dehydro-gliclazide in hepatocytes (MAR12567)
   NADP+ + Gliclazide => H+ + NADPH + dehydro-gliclazide  (cytosol)
   Evidence: PMID 8825191 Closed in the default model.

451. excretion of dehydro-gliclazide into hepatic vein (MAR12568)
   dehydro-gliclazide [cytosol] => dehydro-gliclazide [extracellular]
   Evidence: PMID 8825191 Closed in the default model.

452. oxidation of pravastatin to desacyl pravastatin in hepatocytes (MAR12569), EC 1.14.13.-
   6 H+ + NADPH + 5 SAH + pravastatin => 2 H2O + NADP+ + 5 SAM + desacyl dehydro-pravastatin  (endoplasmic reticulum)
   Genes: CYP3A4
   Evidence: PMID 9929499, 1680649, 9804052, 11192474 Closed in the default model.

453. DSPVSitr (MAR12946)
   desacyl dehydro-pravastatin [endoplasmic reticulum] => desacyl dehydro-pravastatin [cytosol] Closed in the default model.

454. efflux of desacyl dehydro-pravastatin into bile (MAR12570)
   ATP [cytosol] + H2O [cytosol] + desacyl dehydro-pravastatin [cytosol] => ADP [cytosol] + H+ [cytosol] + Pi [cytosol] + desacyl dehydro-pravastatin [extracellular]
   Genes: ABCC2 or ABCB11 or ABCG2
   Evidence: PMID 16714062, 17177112 Closed in the default model.

455. exit of desacyl dehydro-pravastatin into hepatic vein (MAR12571)
   desacyl dehydro-pravastatin [cytosol] => desacyl dehydro-pravastatin [extracellular]
   Evidence: PMID 1680649, 11192473, 9804052, 16714062, 18563955 Closed in the default model.

456. formation of epoxy derivative of tacrolimus in hepatocytes (MAR12572)
   3 H+ + O2 + 3 SAH + Tacrolimus => 3 SAM + 31-O-Desmethyl,19-Hydroxy,37, 39-Epoxy-tacrolimus  (endoplasmic reticulum)
   Evidence: PMID 12190331, 7536652, 17965516, 16501005 Closed in the default model.

457. glucuronidation of fluvastatin (MAR12720)
   UDP-glucuronate + fluvastatin => H+ + UDP + fluvstatin-glucuronide  (endoplasmic reticulum)
   Evidence: PMID 15801541, 11950779, 8104114 Closed in the default model.

458. spontaneous conversion of glucuronide to trans-lactone-fluvastatin in hepatocytes (MAR12857)
   fluvstatin-glucuronide => glucuronate + trans-lactone-fluvastatin  (endoplasmic reticulum)
   Evidence: PMID 15801541, 11950779, 8104114 Closed in the default model.

459. hydrolysis of lactone to fluvastatin in hepatocytes (MAR12724)
   H2O + trans-lactone-fluvastatin => fluvastatin  (endoplasmic reticulum)
   Evidence: PMID 15801541, 11950779, 8104114 Closed in the default model.

460. TLACFVSitr (MAR12984)
   trans-lactone-fluvastatin [endoplasmic reticulum] => trans-lactone-fluvastatin [cytosol] Closed in the default model.

461. exit of trans-lactone-fluvastatin into hepatic vein for excretion in urine (MAR12858)
   trans-lactone-fluvastatin [cytosol] => trans-lactone-fluvastatin [extracellular]
   Evidence: PMID 8104114, 11368292 Closed in the default model.

462. efflux of fluvastatin into bile for excretion into faeces (MAR12725)
   ATP [cytosol] + H2O [cytosol] + fluvastatin [cytosol] => ADP [cytosol] + H+ [cytosol] + Pi [cytosol] + fluvastatin [extracellular] Closed in the default model.

463. uptake of fluvastatin by enterocytes (MAR12727)
   HCO3- [cytosol] + fluvastatin [extracellular] => HCO3- [extracellular] + fluvastatin [cytosol]
   Genes: SLCO2B1 Closed in the default model.

464. efflux of fluvastatin from enterocytes into portal blood (MAR12726)
   fluvastatin [cytosol] => fluvastatin [extracellular]
   Evidence: PMID 11368292 Closed in the default model.

465. threo isomer formation of fluvastatin (MAR12854)
   fluvastatin => threo-isomer of fluvastain  (cytosol)
   Evidence: PMID 8104114 Closed in the default model.

466. exit of threo-isomer of fluvastain into hepatic vein for excretion in urine (MAR12855)
   threo-isomer of fluvastain [cytosol] => threo-isomer of fluvastain [extracellular]
   Evidence: PMID 8104114, 11368292 Closed in the default model.

467. FVSitx (MAR12948)
   fluvastatin [cytosol] => fluvastatin [peroxisome] Closed in the default model.

468. FVSCOAhc (MAR12994)
   ATP + CoA + fluvastatin => AMP + PPi + fluvastatin-CoA form  (cytosol) Closed in the default model.

469. FVSCOAitx (MAR12949)
   fluvastatin-CoA form [cytosol] => fluvastatin-CoA form [peroxisome] Closed in the default model.

470. beta oxidation (4 cycles) & CYP oxidation of fluvastatin-CoA to des-isoproylpropionic-acid-fluvastatin-CoA in hepatocytes (MAR12808), EC 1.3.3.6, 4.2.1.17, 1.1.1.35, 2.3.1.16, 1.14.13.-
   4 CoA + 2 H2O + 4 NAD+ + NADPH + 2 O2 + fluvastatin-CoA form => 4 acetyl-CoA + 3 H+ + 2 H2O2 + 4 NADH + NADP+ + des-isoproylpropionic-acid-fluvastatin-CoA  (peroxisome)
   Genes: ACAA1 or EHHADH or HSD17B4 or CYP2C9 or ACOX1
   Evidence: PMID 9804052, 8104114 Closed in the default model.

471. PROFVSCOAitx (MAR12973)
   des-isoproylpropionic-acid-fluvastatin-CoA [peroxisome] => des-isoproylpropionic-acid-fluvastatin-CoA [cytosol] Closed in the default model.

472. thioesterase/ hydrolase for release of des-isoproylpropionic-acid-fluvastatin in hepatocytes (MAR12809)
   H2O + 2 SAM + des-isoproylpropionic-acid-fluvastatin-CoA => CoA + 2 H+ + 2 SAH + des-isoproylpropionic-acid-fluvastatin  (cytosol)
   Evidence: PMID 9804052, 8104114 Closed in the default model.

473. exit of des-isoproylpropionic-acid-fluvastatin into hepatic vein (MAR12810)
   des-isoproylpropionic-acid-fluvastatin [cytosol] => des-isoproylpropionic-acid-fluvastatin [extracellular]
   Evidence: PMID 8104114, 11368292 Closed in the default model.

474. FVSitr (MAR13023)
   fluvastatin [cytosol] => fluvastatin [endoplasmic reticulum] Closed in the default model.

475. excretion of gliclazide into bile (MAR12730)
   ATP [cytosol] + H2O [cytosol] + Gliclazide [cytosol] => ADP [cytosol] + H+ [cytosol] + Pi [cytosol] + Gliclazide [extracellular]
   Evidence: PMID 1794262 Closed in the default model.

476. uptake of gliclazide into enterocytes (MAR12731)
   Gliclazide [extracellular] => Gliclazide [cytosol]
   Evidence: PMID 18844675, 1794262 Closed in the default model.

477. GLZitr (MAR12953)
   Gliclazide [cytosol] => Gliclazide [endoplasmic reticulum] Closed in the default model.

478. oxidation of gliclazide to methyl-hydroxy-gliclazide in hepatocytes (MAR12790), EC 1.14.13.-, 1.14.14.1
   H+ + NADPH + O2 + Gliclazide => H2O + NADP+ + Methyl-hydroxy-gliclazide  (endoplasmic reticulum)
   Genes: CYP2C18 or CYP2C9 or CYP2C19
   Evidence: PMID 18204476, 1794262, 17517049, 8825191, 3984386 Closed in the default model.

479. MHGLZitr (MAR13017)
   Methyl-hydroxy-gliclazide [endoplasmic reticulum] => Methyl-hydroxy-gliclazide [cytosol] Closed in the default model.

480. excretion of Methyl-hydroxy-gliclazide into bile (MAR12789)
   ATP [cytosol] + H2O [cytosol] + Methyl-hydroxy-gliclazide [cytosol] => ADP [cytosol] + H+ [cytosol] + Pi [cytosol] + Methyl-hydroxy-gliclazide [extracellular]
   Evidence: PMID 1794262 Closed in the default model.

481. excretion of Methyl-hydroxy-gliclazide into hepatic vein (MAR12791)
   Methyl-hydroxy-gliclazide [cytosol] => Methyl-hydroxy-gliclazide [extracellular]
   Evidence: PMID 8825191 Closed in the default model.

482. oxidation of losartan to active metabolite EXP3174 (M6) in hepatocytes (MAR12756), EC 1.14.13.-
   O2 + Losartan => H+ + H2O + Losartan-E3174/ losartan-M6  (endoplasmic reticulum)
   Genes: CYP2C9 or CYP3A4
   Evidence: PMID 16029066, 7736913, 1352222, 8529329, 7736926, 11408373 Closed in the default model.

483. glucuronidation of losartan-M6 to losartan-M4 in hepatocytes (MAR12765)
   UDP-glucuronate + Losartan-E3174/ losartan-M6 => UDP + Losartan-M4 (glucuronide derivative)  (endoplasmic reticulum)
   Evidence: PMID 16029066, 1352222, 18378273 Closed in the default model.

484. LST4EXPitr (MAR13016)
   Losartan-E3174/ losartan-M6 [endoplasmic reticulum] => Losartan-E3174/ losartan-M6 [cytosol] Closed in the default model.

485. uptake of Losartan-E3174 into hepatocytes (MAR12757)
   chloride [cytosol] + Losartan-E3174/ losartan-M6 [extracellular] => chloride [extracellular] + Losartan-E3174/ losartan-M6 [cytosol]
   Evidence: PMID 12024214 Closed in the default model.

486. efflux of Torasemide-M1 into hepatic vein (MAR12859)
   chloride [extracellular] + Torasemide-M1 [cytosol] => chloride [cytosol] + Torasemide-M1 [extracellular]
   Evidence: PMID 9474471 Closed in the default model.

487. uptake of Losartan-N2-glucuronide / Losartan-M7 into hepatocytes (MAR12771)
   chloride [cytosol] + Losartan-N2-glucuronide / Losartan-M7 [extracellular] => chloride [extracellular] + Losartan-N2-glucuronide / Losartan-M7 [cytosol]
   Evidence: PMID 12024214 Closed in the default model.

488. efflux of Torasemide-M3 into hepatic vein (MAR12861)
   chloride [extracellular] + Torasemide-M3 [cytosol] => chloride [cytosol] + Torasemide-M3 [extracellular]
   Evidence: PMID 9474471 Closed in the default model.

489. uptake of losartan via antiport into enterocytes (MAR12772)
   chloride [cytosol] + Losartan [extracellular] => chloride [extracellular] + Losartan [cytosol]
   Evidence: PMID 12024214 Closed in the default model.

490. efflux of Torasemide-M5 into hepatic vein (MAR12863)
   chloride [extracellular] + Torasemide-M5 [cytosol] => chloride [cytosol] + Torasemide-M5 [extracellular]
   Evidence: PMID 9474471 Closed in the default model.

491. efflux of Torasemide into hepatic vein (MAR12866)
   chloride [extracellular] + Torasemide [cytosol] => chloride [cytosol] + Torasemide [extracellular]
   Evidence: PMID 9474471 Closed in the default model.

492. uptake of torasemide into enterocytes via antiport (MAR12865)
   HCO3- [cytosol] + Torasemide [extracellular] => HCO3- [extracellular] + Torasemide [cytosol] Closed in the default model.

493. TMDitr (MAR12986)
   Torasemide [cytosol] => Torasemide [endoplasmic reticulum] Closed in the default model.

494. tolyl methylhydroxylation of torasemide in hepatocytes (MAR12860), EC 1.14.13.-
   H+ + NADPH + O2 + Torasemide => H2O + NADP+ + Torasemide-M1  (endoplasmic reticulum)
   Genes: CYP2C9
   Evidence: PMID 7891318, 9474471, 15592327, 16969365, 19442083 Closed in the default model.

495. oxidation of torasemide-M1 to M5 in hepatocytes (MAR12864), EC 1.14.13.-
   O2 + Torasemide-M1 => H+ + H2O + Torasemide-M5  (endoplasmic reticulum)
   Genes: CYP2C9
   Evidence: PMID 7891318, 9474471, 15592327, 16969365, 19442083 Closed in the default model.

496. TMDM1itr (MAR12987)
   Torasemide-M1 [endoplasmic reticulum] => Torasemide-M1 [cytosol] Closed in the default model.

497. hydroxylation of torasemide to torasemide-M3 in hepatocytes (MAR12862)
   H+ + NADPH + O2 + Torasemide => H2O + NADP+ + Torasemide-M3  (endoplasmic reticulum)
   Evidence: PMID 7891318, 9474471, 15592327, 16969365, 19442083 Closed in the default model.

498. uptake of torasemide into hepatocytes via OAT1 (MAR12867)
   AKG [cytosol] + Na+ [extracellular] + Torasemide [extracellular] => AKG [extracellular] + Na+ [cytosol] + Torasemide [cytosol]
   Genes: SLC22A6
   Evidence: PMID 15039295, 16934049, 15592327, 10919840 Closed in the default model.

499. uptake of torasemide into enterocytes via diffusion (MAR12868)
   Torasemide [extracellular] => Torasemide [cytosol] Closed in the default model.

500. efflux of losartan by P-gp from the enterocytes into lumen (MAR12760), EC 3.6.3.44
   ATP [cytosol] + H2O [cytosol] + Losartan [cytosol] => ADP [cytosol] + H+ [cytosol] + Pi [cytosol] + Losartan [extracellular]
   Genes: ABCB1
   Evidence: PMID 20103563 Closed in the default model.

501. uptake of losartan via diffusion into enterocytes (MAR12773)
   Losartan [extracellular] => Losartan [cytosol]
   Evidence: PMID 10725273, 18824524 Closed in the default model.

502. LSTNitr (MAR12959)
   Losartan [cytosol] => Losartan [endoplasmic reticulum] Closed in the default model.

503. formation of losartan-N1-glucuronide in hepatocytes (MAR12758), EC 2.4.1.17
   UDP-glucuronate + Losartan => UDP + Losartan-N1-glucuronide  (endoplasmic reticulum)
   Genes: UGT1A10
   Evidence: PMID 18378273 Closed in the default model.

504. oxidation of losartan to Losartan-M1 in hepatocytes (MAR12761), EC 1.14.13.-
   H+ + NADPH + O2 + Losartan => H2O + NADP+ + Losartan-M1  (endoplasmic reticulum)
   Genes: CYP2C9 or CYP3A4
   Evidence: PMID 16029066, 1352222, 18378273 Closed in the default model.

505. oxidation of losartan to Losartan-M2 in hepatocytes (MAR12763), EC 1.14.13.-
   H+ + NADPH + O2 + Losartan => H2O + NADP+ + Losartan-M2  (endoplasmic reticulum)
   Genes: CYP2C9 or CYP3A4
   Evidence: PMID 16029066, 1352222, 18378273 Closed in the default model.

506. oxidation of losartan to Losartan-M5 in hepatocytes (MAR12767), EC 1.14.13.-
   H+ + NADPH + O2 + Losartan => H2O + NADP+ + Losartan-M5  (endoplasmic reticulum)
   Genes: CYP2C9 or CYP3A4
   Evidence: PMID 16029066, 1352222, 18378273 Closed in the default model.

507. glucuronidation of losartan to losartan-M7/Losartan-N2-glucuronide in hepatocytes (MAR12770), EC 2.4.1.17
   UDP-glucuronate + Losartan => UDP + Losartan-N2-glucuronide / Losartan-M7  (endoplasmic reticulum)
   Genes: UGT2B7 or UGT2B17 or UGT1A9 or UGT1A1 or UGT1A8 or UGT1A10 or UGT1A3 or UGT1A7 or UGT1A4
   Evidence: PMID 16029066, 1352222, 18378273 Closed in the default model.

508. LSTNM7itr (MAR12964)
   Losartan-N2-glucuronide / Losartan-M7 [endoplasmic reticulum] => Losartan-N2-glucuronide / Losartan-M7 [cytosol] Closed in the default model.

509. reconversion of open acid form to lactone form of lovastatin (MAR12774)
   ATP + lovastatin-hydroxyacid form => AMP + PPi + lovastatin lactone form  (cytosol)
   Evidence: PMID 11560866, 7905377, 11950779 Closed in the default model.

510. conversion of pro-durg lovastatin to active hydroxyacid form in hepatocytes (MAR12775), EC 3.1.1.2
   H2O + lovastatin lactone form => H+ + lovastatin-hydroxyacid form  (cytosol)
   Genes: PON3
   Evidence: PMID 9929499, 15772423, 1929403 Closed in the default model.

511. efflux of lovastatin acid by P-gp from the enterocytes into lumen (MAR12776), EC 3.6.3.44
   ATP [cytosol] + H2O [cytosol] + lovastatin-hydroxyacid form [cytosol] => ADP [cytosol] + H+ [cytosol] + Pi [cytosol] + lovastatin-hydroxyacid form [extracellular]
   Genes: ABCB1
   Evidence: PMID 20103563 Closed in the default model.

512. LVSTACIDitr (MAR12967)
   lovastatin-hydroxyacid form [cytosol] => lovastatin-hydroxyacid form [endoplasmic reticulum] Closed in the default model.

513. hydroxylation of lovastatin-hydroxyacid form to 6-beta-hydroxy-lovastatin-acid form (MAR12777), EC 1.14.13.-, 1.14.14.1
   H+ + NADPH + O2 + lovastatin-hydroxyacid form => H2O + NADP+ + 6'-beta-hydroxy-lovastatin-acid form  (endoplasmic reticulum)
   Genes: CYP3A5 or CYP2C8 or CYP3A4
   Evidence: PMID 15998357 Closed in the default model.

514. 6HLVSTACIDitr (MAR12916)
   6'-beta-hydroxy-lovastatin-acid form [endoplasmic reticulum] => 6'-beta-hydroxy-lovastatin-acid form [cytosol] Closed in the default model.

515. hydroxylation of lovastatin-hydroxyacid form to 6-beta-hydroxy-lovastatin-acid form (MAR12778), EC 1.14.13.-, 1.14.14.1
   H+ + NADPH + O2 + lovastatin-hydroxyacid form => 2 H2O + NADP+ + 6'-exomethylene-lovastatin-acid form  (endoplasmic reticulum)
   Genes: CYP3A5 or CYP2C8 or CYP3A4
   Evidence: PMID 15998357 Closed in the default model.

516. 6MELVACIDitr (MAR12919)
   6'-exomethylene-lovastatin-acid form [endoplasmic reticulum] => 6'-exomethylene-lovastatin-acid form [cytosol] Closed in the default model.

517. efflux of lovastatin lactone by P-gp from the enterocytes into lumen (MAR12782), EC 3.6.3.44
   ATP [cytosol] + H2O [cytosol] + lovastatin lactone form [cytosol] => ADP [cytosol] + H+ [cytosol] + Pi [cytosol] + lovastatin lactone form [extracellular]
   Genes: ABCB1
   Evidence: PMID 20103563 Closed in the default model.

518. uptake of lovastatin by enterocytes (MAR12783)
   lovastatin lactone form [extracellular] => lovastatin lactone form [cytosol]
   Evidence: PMID 16714062 Closed in the default model.

519. LVSTitr (MAR12965)
   lovastatin lactone form [cytosol] => lovastatin lactone form [endoplasmic reticulum] Closed in the default model.

520. oxidation of lovastatin to 3-hydroxy-lovastatin in hepatocytes (MAR12779), EC 1.14.13.-, 1.14.14.1
   H+ + NADPH + O2 + lovastatin lactone form => H2O + NADP+ + 3''-hydroxy-lovastatin lactone form  (endoplasmic reticulum)
   Genes: CYP3A5 or CYP2C8 or CYP3A4
   Evidence: PMID 1929403, 15998357, 11029845 Closed in the default model.

521. 3HLVSTitr (MAR12893)
   3''-hydroxy-lovastatin lactone form [endoplasmic reticulum] => 3''-hydroxy-lovastatin lactone form [cytosol] Closed in the default model.

522. oxidation of lovastatin to 6-beta-hydroxy-lovastatin in hepatocytes (MAR12780), EC 1.14.13.-, 1.14.14.1
   H+ + NADPH + O2 + lovastatin lactone form => H2O + NADP+ + 6'-beta-hydroxy-lovastatin lactone form  (endoplasmic reticulum)
   Genes: CYP3A5 or CYP2C8 or CYP3A4
   Evidence: PMID 1929403, 15998357, 11029845 Closed in the default model.

523. 6HLVSTitr (MAR12915)
   6'-beta-hydroxy-lovastatin lactone form [endoplasmic reticulum] => 6'-beta-hydroxy-lovastatin lactone form [cytosol] Closed in the default model.

524. oxidation of lovastatin to 6-exomethylene-lovastatin in hepatocytes (MAR12781), EC 1.14.13.-, 1.14.14.1
   H+ + NADPH + O2 + lovastatin lactone form => 2 H2O + NADP+ + 6'-exomethylene-lovastatin lactone form  (endoplasmic reticulum)
   Genes: CYP3A5 or CYP2C8 or CYP3A4
   Evidence: PMID 1929403, 15998357, 11029845 Closed in the default model.

525. 6MELVSTitr (MAR12920)
   6'-exomethylene-lovastatin lactone form [endoplasmic reticulum] => 6'-exomethylene-lovastatin lactone form [cytosol] Closed in the default model.

526. efflux of midazolam-glucuronide into hepatic vein (MAR12784)
   Midazolam-glucuronide [cytosol] => Midazolam-glucuronide [extracellular]
   Evidence: PMID 18256203, 7199324 Closed in the default model.

527. uptake of midazolam by enterocytes (MAR12785)
   Midazolam [extracellular] => Midazolam [cytosol]
   Evidence: PMID 17498391 Closed in the default model.

528. efflux of midazolam by P-gp from the enterocytes into lumen (MAR12786), EC 3.6.3.44
   ATP [cytosol] + H2O [cytosol] + Midazolam [cytosol] => ADP [cytosol] + H+ [cytosol] + Pi [cytosol] + Midazolam [extracellular]
   Genes: ABCB1
   Evidence: PMID 12751631 Closed in the default model.

529. MDZitr (MAR12968)
   Midazolam [cytosol] => Midazolam [endoplasmic reticulum] Closed in the default model.

530. MDZGLChr (MAR12995)
   UDP-glucuronate + Midazolam => UDP + Midazolam-glucuronide  (endoplasmic reticulum) Closed in the default model.

531. MDZGLCitr (MAR12969)
   Midazolam-glucuronide [endoplasmic reticulum] => Midazolam-glucuronide [cytosol] Closed in the default model.

532. efflux of pitavastatin by BCRP from the enterocytes into lumen (MAR12811)
   ATP [cytosol] + H2O [cytosol] + pitavastatin [cytosol] => ADP [cytosol] + H+ [cytosol] + Pi [cytosol] + pitavastatin [extracellular]
   Genes: ABCG2 Closed in the default model.

533. uptake of pitavastatin by enterocytes (MAR12820)
   HCO3- [cytosol] + pitavastatin [extracellular] => HCO3- [extracellular] + pitavastatin [cytosol]
   Genes: SLCO1A2 or SLCO2B1 Closed in the default model.

534. efflux of pitavastatin from enterocytes into portal blood (MAR12819)
   pitavastatin [cytosol] => pitavastatin [extracellular]
   Evidence: PMID 17721009, 17657716, 17086094 Closed in the default model.

535. PTVSTitr (MAR13021)
   pitavastatin [cytosol] => pitavastatin [endoplasmic reticulum] Closed in the default model.

536. glucuronidation of pitavastatin in hepatocytes (MAR12812), EC 2.4.1.17
   2 UDP-glucuronate + pitavastatin => 2 UDP + pitavastatin-glucuronide  (endoplasmic reticulum)
   Genes: UGT1A6 or UGT2B7 or UGT1A1 or UGT1A3 or UGT1A4
   Evidence: PMID 12519692, 15801541, 11950779 Closed in the default model.

537. spontaneous conversion of glucuronide to lactone form of pitavastatin in hepatocytes (MAR12813)
   pitavastatin-glucuronide => 2 glucuronate + pitavastatin-lactone  (endoplasmic reticulum)
   Evidence: PMID 12519692, 15801541, 11950779 Closed in the default model.

538. hydrolysis of latone to free acid form of pitavastatin in hepatocytes (MAR12818), EC 3.1.1.2
   2 H2O + pitavastatin-lactone => 2 H+ + pitavastatin  (endoplasmic reticulum)
   Genes: PON3
   Evidence: PMID 12519692, 15801541, 11950779 Closed in the default model.

539. oxidation of pitavastatin to pitavastatin-M13 in hepatocytes (MAR12815), EC 1.14.13.-, 1.14.14.1
   H+ + NADPH + 2 O2 + pitavastatin => H2O2 + NADP+ + pitavastatin-M13  (endoplasmic reticulum)
   Genes: CYP2C9 or CYP2C8
   Evidence: PMID 12519692, 10077432 Closed in the default model.

540. PTVSTM13itr (MAR12975)
   pitavastatin-M13 [endoplasmic reticulum] => pitavastatin-M13 [cytosol] Closed in the default model.

541. PTVSTM13te (MAR12976)
   pitavastatin-M13 [cytosol] => pitavastatin-M13 [extracellular] Closed in the default model.

542. oxidation of pitavastatin to pitavastatin-M3 in hepatocytes (MAR12817), EC 1.14.13.-
   O2 + pitavastatin => 2 H2O + pitavastatin-M3  (endoplasmic reticulum)
   Genes: CYP3A4
   Evidence: PMID 12519692, 10077432 Closed in the default model.

543. PTVSTLACitr (MAR12974)
   pitavastatin-lactone [endoplasmic reticulum] => pitavastatin-lactone [cytosol] Closed in the default model.

544. exit of pravastatin-lactone into hepatic vein (MAR12814)
   pitavastatin-lactone [cytosol] => pitavastatin-lactone [extracellular]
   Evidence: PMID 12519692, 22356292 Closed in the default model.

545. pravastatin efflux into lumen for excretion into feces (MAR12821)
   ATP [cytosol] + H2O [cytosol] + pravastatin [cytosol] => ADP [cytosol] + H+ [cytosol] + Pi [cytosol] + pravastatin [extracellular]
   Genes: ABCC2 or ABCG2
   Evidence: PMID 17177112 Closed in the default model.

546. uptake of pravastatin by enterocytes via proton coupled mechanism (MAR12825)
   H+ [extracellular] + pravastatin [extracellular] => H+ [cytosol] + pravastatin [cytosol]
   Evidence: PMID 11192473, 1680649, 11192473 Closed in the default model.

547. pravastatin exit into portal blood (MAR12827)
   pravastatin [cytosol] => pravastatin [extracellular]
   Evidence: PMID 11192473 Closed in the default model.

548. uptake of pravastatin by enterocytes (MAR12826)
   HCO3- [cytosol] + pravastatin [extracellular] => HCO3- [extracellular] + pravastatin [cytosol]
   Genes: SLCO2B1
   Evidence: PMID 12724351 Closed in the default model.

549. PVSitr (MAR12979)
   pravastatin [cytosol] => pravastatin [endoplasmic reticulum] Closed in the default model.

550. glucuronidation of pravastatin in hepatocytes (MAR12822)
   UDP-glucuronate + pravastatin => H+ + UDP + pravastatin glucuronide  (endoplasmic reticulum)
   Evidence: PMID 1680649, 11950779 Closed in the default model.

551. PVSGLUCitr (MAR12980)
   pravastatin glucuronide [endoplasmic reticulum] => pravastatin glucuronide [cytosol] Closed in the default model.

552. efflux of pravastatin glucuronide into bile (MAR12823)
   ATP [cytosol] + H2O [cytosol] + pravastatin glucuronide [cytosol] => ADP [cytosol] + H+ [cytosol] + Pi [cytosol] + pravastatin glucuronide [extracellular]
   Genes: ABCC2 or ABCB11 or ABCG2
   Evidence: PMID 16714062, 17177112 Closed in the default model.

553. exit of pravastatin glucuronide into hepatic vein (MAR12824)
   pravastatin glucuronide [cytosol] => pravastatin glucuronide [extracellular]
   Evidence: PMID 1680649, 11192473, 9804052, 16714062, 18563955 Closed in the default model.

554. formation of triol metabolite of pravastatin in hepatocytes (MAR12869), EC 1.14.13.-
   2 H+ + 2 NADPH + 2 O2 + pravastatin => H2O2 + 2 NADP+ + triol metabolite of pravastatin  (endoplasmic reticulum)
   Genes: CYP3A4
   Evidence: PMID 9929499, 1680649, 9804052, 11192474 Closed in the default model.

555. TRIPVSitr (MAR13019)
   triol metabolite of pravastatin [endoplasmic reticulum] => triol metabolite of pravastatin [cytosol] Closed in the default model.

556. efflux of triol metabolite of pravastatin into bile (MAR12870)
   ATP [cytosol] + H2O [cytosol] + triol metabolite of pravastatin [cytosol] => ADP [cytosol] + H+ [cytosol] + Pi [cytosol] + triol metabolite of pravastatin [extracellular]
   Genes: ABCC2 or ABCB11 or ABCG2
   Evidence: PMID 16714062, 17177112 Closed in the default model.

557. exit of triol metabolite of pravastatin into hepatic vein (MAR12871)
   triol metabolite of pravastatin [cytosol] => triol metabolite of pravastatin [extracellular]
   Evidence: PMID 1680649, 11192473, 9804052, 16714062, 18563955 Closed in the default model.

558. efflux of simvastatin dihydroxy acid form into bile (MAR12838)
   ATP [cytosol] + H2O [cytosol] + simvastatin dihydroxy acid form [cytosol] => ADP [cytosol] + H+ [cytosol] + Pi [cytosol] + simvastatin dihydroxy acid form [extracellular]
   Genes: ABCB1 Closed in the default model.

559. beta-glucuronidation of simvastatin-acyl-glucuronide to simvastatin dihydroxy acid form (MAR12839), EC 3.2.1.31
   H2O + simvastatin-acyl-glucuronide => glucuronate + H+ + simvastatin dihydroxy acid form  (endoplasmic reticulum)
   Genes: GUSB
   Evidence: PMID 11950779

560. glucuronidation of the open acid form of simvastatin (MAR12843), EC 2.4.1.17
   UDP-glucuronate + simvastatin dihydroxy acid form => UDP + simvastatin-acyl-glucuronide  (endoplasmic reticulum)
   Genes: UGT1A1 or UGT1A3
   Evidence: PMID 11950779

561. spontaneous conversion of glucuronide to lactone form of simvastatin (MAR12842)
   simvastatin-acyl-glucuronide => glucuronate + simvastatin lactone form  (endoplasmic reticulum)
   Evidence: PMID 11950779 Closed in the default model.

562. efflux of simvastatin dihydroxy acid form into hepatic vein (MAR12840)
   simvastatin dihydroxy acid form [cytosol] => simvastatin dihydroxy acid form [extracellular]
   Evidence: PMID 1971563 Closed in the default model.

563. efflux of simvastatin by P-gp from the enterocytes into lumen (MAR12841), EC 3.6.3.44
   ATP [cytosol] + H2O [cytosol] + simvastatin lactone form [cytosol] => ADP [cytosol] + H+ [cytosol] + Pi [cytosol] + simvastatin lactone form [extracellular]
   Genes: ABCB1
   Evidence: PMID 15616150 Closed in the default model.

564. uptake of simvastatin by enterocytes (MAR12846)
   simvastatin lactone form [extracellular] => simvastatin lactone form [cytosol]
   Evidence: PMID 16714062 Closed in the default model.

565. conversion of simvastatin pro-drug to active form (MAR12844), EC 3.1.1.2
   H2O + simvastatin lactone form => H+ + simvastatin dihydroxy acid form  (cytosol)
   Genes: PON3
   Evidence: PMID 1976071, 9321523, 1971563, 11950779 Closed in the default model.

566. conversion of open acid form to lactone form of simvastatin (MAR12845)
   ATP + simvastatin dihydroxy acid form => AMP + PPi + simvastatin lactone form  (cytosol)
   Evidence: PMID 11950779 Closed in the default model.

567. SMVitr (MAR13012)
   simvastatin lactone form [cytosol] => simvastatin lactone form [endoplasmic reticulum] Closed in the default model.

568. SMVACIDitr (MAR13020)
   simvastatin dihydroxy acid form [cytosol] => simvastatin dihydroxy acid form [endoplasmic reticulum] Closed in the default model.

569. uptake of simvastatin by hepatocytes (MAR12847)
   HCO3- [cytosol] + simvastatin lactone form [extracellular] => HCO3- [extracellular] + simvastatin lactone form [cytosol]
   Genes: SLCO1B1
   Evidence: PMID 21245207, 19785645, 21942630 Closed in the default model.

570. uptake of tacrolimus by enterocytes (MAR12851)
   Tacrolimus [extracellular] => Tacrolimus [cytosol]
   Evidence: PMID 12676880 Closed in the default model.

571. efflux of tacrolimus into intestinal lumen by P-gp (MAR12852)
   ATP [cytosol] + H2O [cytosol] + Tacrolimus [cytosol] => ADP [cytosol] + H+ [cytosol] + Pi [cytosol] + Tacrolimus [extracellular]
   Genes: ABCB1 Closed in the default model.

572. TACRitr (MAR12982)
   Tacrolimus [cytosol] => Tacrolimus [endoplasmic reticulum] Closed in the default model.